One subsystem of EMBL GEMs Vibrio alginolyticus RM 24 2, a genome-scale metabolic model of Vibrio alginolyticus RM 24 2: 56 reactions and 25 genes.
The model file names no subsystems; reactions are grouped by the subsystem or pathway that their identifiers have in BiGG, VMH, KEGG or MetaCyc, so a group may be only a fragment of its pathway.

reaction | equation | compartment | EC | gene rule | PMID
Acyl-CoA dehydrogenase (butanoyl-CoA) | Butanoyl-CoA + FAD ⇌ Crotonoyl-CoA + FADH2 | cytosol | 1.3.99.3 | WP_053310023.1 or WP_053310954.1 | -
3-hydroxyacyl-CoA dehydratase (3-hydroxybutanoyl-CoA) | (S)-3-Hydroxybutanoyl-CoA ⇌ Crotonoyl-CoA + H2O | cytosol | 4.2.1.55 | WP_053308847.1 or WP_053310186.1 | -
Acyl-CoA dehydrogenase (hexanoyl-CoA) | FAD + Hexanoyl-CoA (n-C6:0CoA) ⇌ FADH2 + Trans-Hex-2-enoyl-CoA | cytosol | 1.3.99.3 | WP_053310023.1 or WP_053310954.1 | -
3-hydroxyacyl-CoA dehydratase (3-hydroxyhexanoyl-CoA) | (S)-3-Hydroxyhexanoyl-CoA ⇌ H2O + Trans-Hex-2-enoyl-CoA | cytosol | 4.2.1.74 | WP_053308847.1 or WP_053310186.1 | -
Acyl-CoA dehydrogenase (octanoyl-CoA) | FAD + Octanoyl-CoA (n-C8:0CoA) ⇌ FADH2 + Trans-Oct-2-enoyl-CoA | cytosol | 1.3.99.3 | WP_053310023.1 or WP_053310954.1 | -
3-hydroxyacyl-CoA dehydratase (3-hydroxyoctanoyl-CoA) | (S)-3-Hydroxyoctanoyl-CoA ⇌ H2O + Trans-Oct-2-enoyl-CoA | cytosol | 4.2.1.74 | WP_053308847.1 or WP_053310186.1 | -
Acyl-CoA dehydrogenase (dodecanoyl-CoA) | Dodecanoyl-CoA (n-C12:0CoA) + FAD → Trans-Dodec-2-enoyl-CoA + FADH2 | cytosol | 1.3.99.3 | WP_053310023.1 or WP_053310954.1 | -
3-hydroxyacyl-CoA dehydratase (3-hydroxydodecanoyl-CoA) | (S)-3-Hydroxydodecanoyl-CoA ⇌ Trans-Dodec-2-enoyl-CoA + H2O | cytosol | 4.2.1.74 | WP_053308847.1 or WP_053310186.1 | -
Acyl-CoA dehydrogenase (tetradecanoyl-CoA) | FAD + Tetradecanoyl-CoA (n-C14:0CoA) ⇌ FADH2 + Trans-Tetradec-2-enoyl-CoA | cytosol | 1.3.99.3 | WP_053310023.1 or WP_053310954.1 | -
3-cis-2-trans-enoyl-CoA isomerase | Tetradecenoyl-CoA (n-C14:1CoA) ⇌ Trans-Tetradec-2-enoyl-CoA | cytosol | 5.3.3.8 | WP_053308847.1 or WP_053308947.1 | -
3-hydroxyacyl-CoA dehydratase (3-hydroxytetradecanoyl-CoA) | (S)-3-Hydroxytetradecanoyl-CoA ⇌ H2O + Trans-Tetradec-2-enoyl-CoA | cytosol | 4.2.1.74 | WP_053308847.1 or WP_053310186.1 | -
Acyl-CoA dehydrogenase (octadecanoyl-CoA) | FAD + Stearoyl-CoA (n-C18:0CoA) ⇌ FADH2 + Trans-Octadec-2-enoyl-CoA | cytosol | - | WP_053310954.1 | -
3-cis-2-trans-enoyl-CoA isomerase | Octadecenoyl-CoA (n-C18:1CoA) ⇌ Trans-Octadec-2-enoyl-CoA | cytosol | 5.3.3.8 | WP_053308847.1 or WP_053308947.1 | -
3-hydroxyacyl-CoA dehydratase (3-hydroxyoctadecanoyl-CoA) | (S)-3-Hydroxyoctadecanoyl-CoA ⇌ H2O + Trans-Octadec-2-enoyl-CoA | cytosol | 4.2.1.134 | WP_053308847.1 or WP_053310186.1 | -
3-cis-2-trans-enoyl-CoA isomerase | Hexadecenoyl-CoA (n-C16:1CoA) ⇌ Trans-Hexadec-2-enoyl-CoA | cytosol | 5.3.3.8 | WP_053308847.1 or WP_053308947.1 | -
Acyl-CoA dehydrogenase (hexadecanoyl-CoA) | FAD + Palmitoyl-CoA (n-C16:0CoA) ⇌ FADH2 + Trans-Hexadec-2-enoyl-CoA | cytosol | 1.3.99.3 | WP_053310023.1 or WP_053310954.1 | -
3-hydroxyacyl-CoA dehydratase (3-hydroxyhexadecanoyl-CoA) | (S)-3-Hydroxyhexadecanoyl-CoA ⇌ H2O + Trans-Hexadec-2-enoyl-CoA | cytosol | 4.2.1.74 | WP_053308847.1 or WP_053310186.1 | -
Acetyl-CoA C-acetyltransferase | 2 Acetyl-CoA ⇌ Acetoacetyl-CoA + CoA | cytosol | 2.3.1.9 | WP_053308848.1 or WP_053310187.1 | -
3-hydroxyacyl-CoA dehydrogenase (acetoacetyl-CoA) | Acetoacetyl-CoA + H+ + NADH ⇌ (S)-3-Hydroxybutanoyl-CoA + NAD+ | cytosol | 1.1.1.35 | WP_053308847.1 or WP_053310186.1 | -
3-hydroxyacyl-CoA dehydrogenase (acetoacetyl-CoA) | (S)-3-Hydroxybutanoyl-CoA + NAD+ → Acetoacetyl-CoA + H+ + NADH | cytosol | 1.1.1.35 | WP_053308847.1 or WP_053308947.1 or WP_053310186.1 | -
3-ketoacyl-CoA thiolase | Acetoacetyl-CoA + CoA → 2 Acetyl-CoA | cytosol | 2.3.1.9 | WP_053308848.1 or WP_053310187.1 | -
Acetyl-CoA C-acyltransferase (butanoyl-CoA) (r) | Acetyl-CoA + Butanoyl-CoA ⇌ 3-Oxohexanoyl-CoA + CoA | cytosol | 2.3.1.9 | WP_053308848.1 or WP_053310187.1 | -
3-hydroxyacyl-CoA dehydrogenase (3-oxohexanoyl-CoA) | 3-Oxohexanoyl-CoA + H+ + NADH ⇌ (S)-3-Hydroxyhexanoyl-CoA + NAD+ | cytosol | 1.1.1.35 | WP_053308847.1 or WP_053310186.1 | -
3-hydroxyacyl-CoA dehydrogenase (3-oxohexanoyl-CoA) | (S)-3-Hydroxyhexanoyl-CoA + NAD+ → 3-Oxohexanoyl-CoA + H+ + NADH | cytosol | 1.1.1.35 | WP_053308847.1 or WP_053308947.1 or WP_053310186.1 | -
Acetyl-CoA C-acyltransferase (hexanoyl-CoA) (r) | Acetyl-CoA + Hexanoyl-CoA (n-C6:0CoA) ⇌ 3-Oxooctanoyl-CoA + CoA | cytosol | 2.3.1.9 | WP_053308848.1 or WP_053310187.1 | -
3-hydroxyacyl-CoA dehydrogenase (3-oxooctanoyl-CoA) | 3-Oxooctanoyl-CoA + H+ + NADH ⇌ (S)-3-Hydroxyoctanoyl-CoA + NAD+ | cytosol | 1.1.1.35 | WP_053308847.1 or WP_053310186.1 | -
3-hydroxyacyl-CoA dehydrogenase (3-oxooctanoyl-CoA) | (S)-3-Hydroxyoctanoyl-CoA + NAD+ → 3-Oxooctanoyl-CoA + H+ + NADH | cytosol | 1.1.1.35 | WP_053308847.1 or WP_053308947.1 or WP_053310186.1 | -
Acetyl-CoA C-acyltransferase (octanoyl-CoA) (r) | Acetyl-CoA + Octanoyl-CoA (n-C8:0CoA) ⇌ 3-Oxodecanoyl-CoA + CoA | cytosol | 2.3.1.9 | WP_053308848.1 or WP_053310187.1 | -
3-hydroxyacyl-CoA dehydrogenase (3-oxodecanoyl-CoA) | 3-Oxodecanoyl-CoA + H+ + NADH ⇌ (S)-3-Hydroxydecanoyl-CoA + NAD+ | cytosol | 1.1.1.35 | WP_053308847.1 or WP_053310186.1 | -
3-hydroxyacyl-CoA dehydratase (3-hydroxydecanoyl-CoA) | (S)-3-Hydroxydecanoyl-CoA ⇌ Trans-Dec-2-enoyl-CoA + H2O | cytosol | 4.2.1.74 | WP_053308847.1 or WP_053310186.1 | -
Acyl-CoA dehydrogenase (decanoyl-CoA) | Decanoyl-CoA (n-C10:0CoA) + FAD ⇌ Trans-Dec-2-enoyl-CoA + FADH2 | cytosol | 1.3.99.3 | WP_053310023.1 or WP_053310954.1 | -
3-hydroxyacyl-CoA dehydrogenase (3-oxodecanoyl-CoA) | (S)-3-Hydroxydecanoyl-CoA + NAD+ → 3-Oxodecanoyl-CoA + H+ + NADH | cytosol | 1.1.1.35 | WP_053308847.1 or WP_053308947.1 or WP_053310186.1 | -
Acetyl-CoA C-acyltransferase (dodecanoyl-CoA) (r) | Acetyl-CoA + Dodecanoyl-CoA (n-C12:0CoA) ⇌ 3-Oxotetradecanoyl-CoA + CoA | cytosol | 2.3.1.9 | WP_053308848.1 or WP_053310187.1 | -
3-hydroxyacyl-CoA dehydrogenase (3-oxotetradecanoyl-CoA) | 3-Oxotetradecanoyl-CoA + H+ + NADH ⇌ (S)-3-Hydroxytetradecanoyl-CoA + NAD+ | cytosol | 1.1.1.35 | WP_053308847.1 or WP_053310186.1 | -
3-hydroxyacyl-CoA dehydrogenase (3-oxotetradecanoyl-CoA) | (S)-3-Hydroxytetradecanoyl-CoA + NAD+ → 3-Oxotetradecanoyl-CoA + H+ + NADH | cytosol | 1.1.1.35 | WP_053308847.1 or WP_053308947.1 or WP_053310186.1 | -
Acetyl-CoA C-acyltransferase (tetradecanoyl-CoA) (r) | Acetyl-CoA + Tetradecanoyl-CoA (n-C14:0CoA) ⇌ 3-Oxohexadecanoyl-CoA + CoA | cytosol | 2.3.1.9 | WP_053308848.1 or WP_053310187.1 | -
3-hydroxyacyl-CoA dehydrogenase (3-oxohexadecanoyl-CoA) | 3-Oxohexadecanoyl-CoA + H+ + NADH ⇌ (S)-3-Hydroxyhexadecanoyl-CoA + NAD+ | cytosol | 1.1.1.35 | WP_053308847.1 or WP_053310186.1 | -
3-hydroxyacyl-CoA dehydrogenase (3-oxohexadecanoyl-CoA) | (S)-3-Hydroxyhexadecanoyl-CoA + NAD+ → 3-Oxohexadecanoyl-CoA + H+ + NADH | cytosol | 1.1.1.35 | WP_053308847.1 or WP_053308947.1 or WP_053310186.1 | -
Acetyl-CoA acyltransferase (hexadecanoyl-CoA), (r) | 3-Oxooctadecanoyl-CoA + CoA ⇌ Acetyl-CoA + Palmitoyl-CoA (n-C16:0CoA) | cytosol | - | WP_053308848.1 or WP_053310187.1 | -
Acetyl-CoA carboxylase | Acetyl-CoA + ATP + Bicarbonate → ADP + H+ + Malonyl-CoA + Phosphate | cytosol | 6.4.1.2 | WP_053309645.1 and WP_053309646.1 and WP_053310228.1 and WP_053310933.1 | -
Malonyl-CoA-ACP transacylase | Acyl carrier protein + Malonyl-CoA ⇌ CoA + Malonyl-[acyl-carrier protein] | cytosol | 2.3.1.86 | WP_053311760.1 or (WP_053311759.1 and WP_053311760.1) | -
Fatty acid biosynthesis (n-C14:0) | Acetoacetyl-ACP + 17 H+ + 5 Malonyl-[acyl-carrier protein] + 12 NADPH → 5 Acyl carrier protein + 5 CO2 + 6 H2O + Myristoyl-ACP (n-C14:0ACP) + 12 NADP+ | cytosol | - | - | -
Acetyl-CoA ACP transacylase | Acyl carrier protein + Acetyl-CoA ⇌ Acetyl-ACP + CoA | cytosol | 2.3.1.86 | WP_053309255.1 or WP_053309258.1 or WP_053310539.1 or WP_053311761.1 or (WP_053311759.1 and WP_053311761.1) | -
Beta-ketoacyl-ACP synthase | Acetyl-ACP + H+ + Malonyl-[acyl-carrier protein] → Acyl carrier protein + Acetoacetyl-ACP + CO2 | cytosol | 2.3.1.86 | WP_053309255.1 or WP_053309258.1 or WP_053310539.1 or WP_053311839.1 or WP_053311923.1 | -
Phosphatidic acid synthase (Ecoli) | Glycerol 3-phosphate + 0.14 Cis-hexadec-9-enoyl-[acyl-carrier protein] (n-C16:1) + 0.04 Myristoyl-ACP (n-C14:0ACP) + Cis-octadec-11-enoyl-[acyl-carrier protein] (n-C18:1) + 0.72 Palmitoyl-ACP (n-C16:0ACP) + 0.1 Cis-tetradec-7-enoyl-[acyl-carrier protein] (n-C14:1) → 2 Acyl carrier protein + 0.02 Phosphatidate (E.coli) | cytosol | - | WP_053309455.1 and WP_053311438.1 | -
CDP-Diacylglycerol synthetase (Ecoli) | CTP + H+ + 0.02 Phosphatidate (E.coli) ⇌ Diphosphate + 0.02 CDPdiacylglycerol (E coli) | cytosol | - | WP_053310923.1 | -
Phosphatidylserine syntase (Ecoli) | L-Serine + 0.02 CDPdiacylglycerol (E coli) ⇌ CMP + H+ + 0.02 Phosphatidylserine (Ecoli) | cytosol | - | WP_053309848.1 | -
Phosphatidylserine decarboxylase (Ecoli) | H+ + 0.02 Phosphatidylserine (Ecoli) → CO2 + 0.02 Phosphatidylethanolamine (ecoli) | cytosol | 4.1.1.65 | WP_053309823.1 | -
Beta-ketoacyl-ACP synthase (2) | Acetyl-CoA + H+ + Malonyl-[acyl-carrier protein] → Acetoacetyl-ACP + CO2 + CoA | cytosol | 2.3.1.180 | WP_053309255.1 or WP_053309258.1 or WP_053310539.1 or WP_053311761.1 | -
3-hydroxy-myristoyl-ACP synthesis | Dodecanoyl-ACP (n-C12:0ACP) + 2 H+ + Malonyl-[acyl-carrier protein] + NADPH → (R)-3-Hydroxytetradecanoyl-[acyl-carrier protein] + Acyl carrier protein + CO2 + NADP+ | cytosol | - | (WP_053311839.1 and WP_053311924.1) or (WP_053311923.1 and WP_053311924.1) | -
Malonyl-ACP decarboxylase | H+ + Malonyl-[acyl-carrier protein] → Acetyl-ACP + CO2 | cytosol | 4.1.1.87 | WP_053309255.1 or WP_053309258.1 or WP_053310539.1 or WP_053311839.1 | -
Acetyl-CoA C-acyltransferase (decanoyl-CoA) (r) | 3-Oxododecanoyl-CoA + CoA → Acetyl-CoA + Decanoyl-CoA (n-C10:0CoA) | cytosol | 2.3.1.9 | WP_053308848.1 or WP_053310187.1 | -
3-hydroxyacyl-CoA dehydrogenase (3-oxododecanoyl-CoA) | 3-Oxododecanoyl-CoA + H+ + NADH ⇌ (S)-3-Hydroxydodecanoyl-CoA + NAD+ | cytosol | 1.1.1.35 | WP_053308847.1 or WP_053310186.1 | -
3-hydroxyacyl-CoA dehydrogenase (3-oxododecanoyl-CoA) | (S)-3-Hydroxydodecanoyl-CoA + NAD+ → 3-Oxododecanoyl-CoA + H+ + NADH | cytosol | 1.1.1.35 | WP_053308847.1 or WP_053308947.1 or WP_053310186.1 | -
3-hydroxyacyl-CoA dehydrogenase (3-oxooctadecanoyl-CoA), peroxisomal | 3-Oxooctadecanoyl-CoA + H+ + NADH ⇌ (S)-3-Hydroxyoctadecanoyl-CoA + NAD+ | cytosol | 1.1.1.35 | WP_053308847.1 or WP_053310186.1 | -
3-hydroxyacyl-CoA dehydrogenase (3-oxooctadecanoyl-CoA) | (S)-3-Hydroxyoctadecanoyl-CoA + NAD+ → 3-Oxooctadecanoyl-CoA + H+ + NADH | cytosol | 1.1.1.35 | WP_053308847.1 or WP_053308947.1 or WP_053310186.1 | -

Genes: WP_053308848.1, WP_053310187.1, WP_053309645.1, WP_053309646.1, WP_053310228.1, WP_053310933.1, WP_053310023.1, WP_053310954.1, WP_053309255.1, WP_053309258.1, WP_053310539.1, WP_053311761.1, WP_053311759.1, WP_053308847.1, WP_053308947.1, WP_053310923.1, WP_053310186.1, WP_053311839.1, WP_053311923.1, WP_053311924.1, WP_053311760.1, WP_053309455.1, WP_053311438.1, WP_053309823.1, WP_053309848.1

Subsystem: Membrane Lipid Metabolism